TBepi2754 (celawson87/reverseEcology), a genome-scale metabolic model of an organism or community that the file does not name: subsystems with one or two reactions
The model file names no subsystems; reactions are grouped by the subsystem or pathway that their identifiers have in BiGG, VMH, KEGG or MetaCyc, so a group may be only a fragment of its pathway.

Pentose and glucuronate interconversions
1. D-Xylose ketol-isomerase (rxn01044_c), EC 5.3.1.5
   Xylose <=> D-Lyxulose  (cytosol)
   Genes: TBepi2754_CDS_2147
2. ATP:D-xylulose 5-phosphotransferase (rxn01199_c), EC 2.7.1.17
   D-Lyxulose + ATP <=> D-Xylulose5-phosphate + ADP  (cytosol)
   Genes: TBepi2754_CDS_2418

Lysine degradation
1. Butanoyl-CoA:(acceptor) 2,3-oxidoreductase (rxn00868_c), EC 1.3.1.44, 1.3.8.1
   H+ + Crotonyl-CoA + NADH => Butyryl-CoA + NAD  (cytosol)
   Genes: TBepi2754_CDS_2754

Phenylalanine metabolism
1. L-Phenylalanine carboxy-lyase (rxn00497_c), EC 4.1.1.28, 4.1.1.53
   H+ + L-Phenylalanine => Phenethylamine + CO2  (cytosol)
   Genes: TBepi2754_CDS_2604
2. L-Phenylalanine:2-oxoglutarate aminotransferase (rxn00493_c), EC 2.6.1.1, 2.6.1.5, 2.6.1.57
   2-Oxoglutarate + L-Phenylalanine <=> Phenylpyruvate + L-Glutamate  (cytosol)
   Genes: TBepi2754_CDS_1839 and unknown gene

Streptomycin biosynthesis
1. myo-Inositol:NAD+ 2-oxidoreductase (rxn00879_c), EC 1.1.1.18
   NAD + L-Inositol <=> H+ + NADH + 2-Inosose  (cytosol)
   Genes: TBepi2754_CDS_2205
2. ATP:D-glucose 6-phosphotransferase (rxn00216_c), EC 2.7.1.1, 2.7.1.2
   D-Glucose + ATP <=> ADP + D-glucose-6-phosphate  (cytosol)
   Genes: TBepi2754_CDS_2586

Thiamine metabolism
1. 1-Deoxy-D-xylulose-5-phosphate pyruvate-lyase (carboxylating) (rxn03909_c), EC 2.2.1.7
   H+ + Glyceraldehyde3-phosphate + Pyruvate => CO2 + 1-deoxy-D-xylulose5-phosphate  (cytosol)
   Genes: TBepi2754_CDS_2576
2. ATP:thiamin-phosphate phosphotransferase (rxn00438_c), EC 2.7.4.16
   Thiamine phosphate + ATP <=> ADP + TPP  (cytosol)
   Genes: TBepi2754_CDS_2486

pentose phosphate pathway (oxidative branch) I
1. D-Glucose-6-phosphate:NADP+ 1-oxoreductase (rxn00604_c), EC 1.1.1.363, 1.1.1.49
   NADP + D-glucose-6-phosphate <=> H+ + 6-phospho-D-glucono-1-5-lactone + NADPH  (cytosol)
   Genes: TBepi2754_CDS_2035

Methane metabolism
1. ATP:D-fructose-6-phosphate 1-phosphotransferase (rxn00545_c), EC 2.7.1.11
   ATP + D-fructose-6-phosphate <=> ADP + D-fructose-1,6-bisphosphate  (cytosol)
   Genes: TBepi2754_CDS_2419
2. D-Fructose-1,6-bisphosphate D-glyceraldehyde-3-phosphate-lyase (rxn00786_c), EC 4.1.2.13
   D-fructose-1,6-bisphosphate <=> Glyceraldehyde3-phosphate + Glycerone-phosphate  (cytosol)
   Genes: TBepi2754_CDS_1795 or TBepi2754_CDS_2367

superpathway of chorismate metabolism
1. GTP 7,8-8,9-dihydrolase (rxn00299_c), EC 3.5.4.16
   GTP + H2O => H+ + Formate + 7,8-Dihydroneopterin 3'-triphosphate  (cytosol)
   Genes: TBepi2754_CDS_2546

D-Alanine metabolism
1. L-Alanine racemase (rxn00283_c), EC 5.1.1.1
   L-Alanine <=> D-Alanine  (cytosol)
   Genes: TBepi2754_CDS_1743
2. D-AlanineD-Alanine ligase (ADP-forming) (rxn00851_c), EC 6.3.2.4
   2 D-Alanine + ATP => Ala-Ala + ADP + Phosphate + H+  (cytosol)
   Genes: TBepi2754_CDS_2479

Riboflavin metabolism
1. ATP:riboflavin 5'-phosphotransferase (rxn00392_c), EC 2.7.1.26
   Riboflavin + ATP <=> ADP + FMN  (cytosol)
   Genes: TBepi2754_CDS_1386 and TBepi2754_CDS_1386
2. ATP:FMN adenylyltransferase (rxn00122_c), EC 2.7.7.2
   ATP + FMN => FAD + PPi  (cytosol)
   Genes: TBepi2754_CDS_1386 and TBepi2754_CDS_1386

beta-Alanine metabolism
1. Pantoate beta alanine ligase AMP forming (rxn01791_c), EC 6.3.2.1
   Pantoate + beta-Alanine + ATP => PAN + AMP + PPi  (cytosol)
   Genes: TBepi2754_CDS_2550
2. 3-Oxopropanoate:NAD+ oxidoreductase (decarboxylating, (rxn00501_c), EC 1.2.1.18, 1.2.1.27
   NAD + 3-Oxopropanoate + CoA <=> Acetyl-CoA + NADH + CO2  (cytosol)
   Genes: TBepi2754_CDS_2505

Butanoate metabolism
1. Acetoacetate:CoA ligase (AMP-forming) (rxn00988_c), EC 6.2.1.16
   Acetoacetate + CoA + ATP + H+ => PPi + Acetoacetyl-CoA + AMP  (cytosol)
   Genes: TBepi2754_CDS_2585 and unknown gene

ophiobolin F biosynthesis
1. GGTT (rxn05287_c), EC 2.5.1.81
   Geranylgeranyl diphosphate + Isopentenyldiphosphate => pendp + PPi  (cytosol)
   Genes: TBepi2754_CDS_2074

Glyoxylate and dicarboxylate metabolism
1. Formate:NAD+ oxidoreductase (rxn00371_c), EC 1.17.1.9, 1.2.1.2
   NAD + Formate => CO2 + NADH  (cytosol)
   Genes: TBepi2754_CDS_2307
2. hydrogen-peroxide:hydrogen-peroxide oxidoreductase (rxn00006_c), EC 1.11.1.21, 1.11.1.6
   2 H2O2 => 2 H2O + O2  (cytosol)
   Genes: TBepi2754_CDS_2294 or TBepi2754_CDS_1964

Glutathione metabolism
1. membrane alanyl aminopeptidase (rxn00650_c), EC 3.4.11.1, 3.4.11.2, 3.4.11.23
   Cys-Gly + H2O <=> L-Cysteine + Glycine  (cytosol)
   Genes: TBepi2754_CDS_1826 or TBepi2754_CDS_1549 or TBepi2754_CDS_2184 or (TBepi2754_CDS_2675 or TBepi2754_CDS_1597)

Carbon fixation in photosynthetic organisms
1. D-Fructose 6-phosphate:D-glyceraldehyde-3-phosphate glycolaldehyde (rxn00785_c), EC 2.2.1.1
   D-fructose-6-phosphate + Glyceraldehyde3-phosphate <=> D-Xylulose5-phosphate + D-Erythrose4-phosphate  (cytosol)
   Genes: TBepi2754_CDS_1690 or TBepi2754_CDS_2373
2. Sedoheptulose 1,7-bisphosphate D-glyceraldehyde-3-phosphate-lyase (rxn01334_c), EC 4.1.2.-, 4.1.2.13
   Sedoheptulose 1,7-bisphosphate <=> Glycerone-phosphate + D-Erythrose4-phosphate  (cytosol)
   Genes: TBepi2754_CDS_1795 or TBepi2754_CDS_2367

Fructose and mannose metabolism
1. D-Fructose 1-phosphate D-glyceraldehyde-3-phosphate-lyase (rxn01870_c), EC 4.1.2.13
   D-fructose-1-phosphate <=> D-Glyceraldehyde + Glycerone-phosphate  (cytosol)
   Genes: TBepi2754_CDS_1795
2. D-Mannose 6-phosphate 1,6-phosphomutase (rxn01329_c), EC 5.4.2.8
   D-mannose-6-phosphate <=> D-Mannose1-phosphate  (cytosol)
   Genes: TBepi2754_CDS_1954 or TBepi2754_CDS_1578

Tyrosine metabolism
1. L-Tyrosine carboxy-lyase (rxn00529_c), EC 4.1.1.25, 4.1.1.28
   L-Tyrosine + H+ => Tyramine + CO2  (cytosol)
   Genes: TBepi2754_CDS_2604

ATP biosynthesis
1. ATP synthase (four protons for one ATP) (rxn10042_c), EC 3.6.3.14, 7.1.2.2
   4 H+ [extracellular] + Phosphate [cytosol] + ADP [cytosol] <=> H2O [cytosol] + ATP [cytosol] + 3 H+ [cytosol]
   Genes: unknown genes and (TBepi2754_CDS_2125 or TBepi2754_CDS_2233) and (TBepi2754_CDS_2234 or TBepi2754_CDS_2124) and TBepi2754_CDS_2123 and unknown gene and TBepi2754_CDS_2232

sedoheptulose bisphosphate bypass
1. ATP:Sedoheptulose 7-phosphate 1-phosphotransferase (rxn01343_c), EC 2.7.1.11
   ATP + Sedoheptulose7-phosphate <=> ADP + Sedoheptulose 1,7-bisphosphate  (cytosol)
   Genes: TBepi2754_CDS_2419

Tryptophan metabolism
1. L-Tryptophan decarboxy-lyase (rxn00484_c), EC 4.1.1.105, 4.1.1.28
   L-Tryptophan + H+ => Tryptamine + CO2  (cytosol)
   Genes: TBepi2754_CDS_2604
2. L-Tryotophan indole-lyase (deaminating) (rxn00473_c), EC 4.1.99.1
   L-Tryptophan + H2O => indol + Pyruvate + NH3  (cytosol)
   Genes: TBepi2754_CDS_2629

long-chain fatty acid activation
1. fatty-acid--CoA ligase (octadecanoate) (rxn09449_c), EC 6.2.1.3
   ocdca + CoA + ATP + H+ => strcoa + PPi + AMP  (cytosol)
   Genes: TBepi2754_CDS_2585
2. fatty-acid--CoA ligase (tetradecanoate) (rxn05736_c), EC 6.2.1.3
   Myristic acid + CoA + ATP + H+ => AMP + Myristoyl-CoA + PPi  (cytosol)
   Genes: TBepi2754_CDS_2585

aerobic respiration I (cytochrome c)
1. NADH dehydrogenase (ubiquinone-8 ) (rxn08975_c), EC 1.6.5.2, 1.6.5.3, 1.6.5.9
   H+ + NADH + Ubiquinone-8 => NAD + Ubiquinol-8  (cytosol)
   Genes: TBepi2754_CDS_1637 or TBepi2754_CDS_2609
2. succinate dehydrogenase (irreversible) (rxn09272_c), EC 1.3.5.1, 1.3.99.1
   Succinate + Ubiquinone-8 <=> Fumarate + Ubiquinol-8  (cytosol)
   Genes: (TBepi2754_CDS_1759 and TBepi2754_CDS_1758) or TBepi2754_CDS_1758

superpathway of histidine, purine, and pyrimidine biosynthesis
1. dihydoorotic acid dehydrogenase (quinone8) (rxn08335_c), EC 1.3.3.1, 1.3.5.2
   S-Dihydroorotate + Ubiquinone-8 => Orotate + Ubiquinol-8  (cytosol)
   Genes: TBepi2754_CDS_1504 and TBepi2754_CDS_1503

enterobacterial common antigen biosynthesis
1. UDP-N-acetylglucosamine:undecaprenylphosphate N-acetylglucosamine -1-phosphate transferase (rxn08040_c), EC 2.7.8.33
   UDP-N-acetylglucosamine + Undecaprenylphosphate <=> UMP + Undecaprenyl diphospho N-acetyl-glucosamine  (cytosol)
   Genes: TBepi2754_CDS_2115 or TBepi2754_CDS_2374

Carbon fixation pathways in prokaryotes
1. Succinate:(acceptor) oxidoreductase (rxn00288_c), EC 1.3.99.1
   Fumarate + FADH2 => Succinate + FAD  (cytosol)
   Genes: TBepi2754_CDS_1759 and unknown gene and TBepi2754_CDS_1758

(aminomethyl)phosphonate degradation
1. Pyrophosphate phosphohydrolase (rxn00001_c), EC 3.6.1.1
   PPi + H2O => 2 Phosphate + 2 H+  (cytosol)
   Genes: TBepi2754_CDS_1537